inosine 5'-phosphate degradation in an organism or community that the file does not name
Subsystem of filtered-Reactions.tbl (DriesClose/Validation-PaRMMoSaHN), a genome-scale metabolic model of an organism or community that the file does not name. It holds 28 reactions and 5 genes.

1. Adenosine 5'-monophosphate phosphohydrolase (rxn00132_c0), EC 3.1.3.5
   H2O + AMP → Phosphate + Adenosine  (cytosol)
   Genes: EABAIN_06090 or EABAIN_07830

2. Adenosine:phosphate alpha-D-ribosyltransferase (rxn01138_c0), EC 2.4.2.1
   Phosphate + Adenosine ⇌ Adenine + Ribose 1-phosphate  (cytosol)
   Genes: EABAIN_05330

3. Deoxyadenosine:orthophosphate ribosyltransferase (rxn01859_c0), EC 2.4.2.1
   Phosphate + Deoxyadenosine ⇌ Adenine + deoxyribose-1-phosphate  (cytosol)
   Genes: EABAIN_05330

4. Deoxyguanosine:orthophosphate ribosyltransferase (rxn01446_c0), EC 2.4.2.2, 2.4.2.4
   Phosphate + Deoxyguanosine ⇌ Guanine + deoxyribose-1-phosphate  (cytosol)
   Genes: EABAIN_05330 or EABAIN_07435

5. guanosine:phosphate alpha-D-ribosyltransferase (rxn01548_c0), EC 2.4.2.1
   Phosphate + Guanosine ⇌ Ribose 1-phosphate + Guanine  (cytosol)
   Genes: EABAIN_05330

6. inosine:phosphate alpha-D-ribosyltransferase (rxn01358_c0), EC 2.4.2.1
   Phosphate + Inosine ⇌ Ribose 1-phosphate + HYXN  (cytosol)
   Genes: EABAIN_05330

7. Deoxyinosine:orthophosphate ribosyltransferase (rxn01985_c0), EC 2.4.2.2, 2.4.2.4
   Phosphate + Deoxyinosine ⇌ HYXN + deoxyribose-1-phosphate  (cytosol)
   Genes: EABAIN_05330 or EABAIN_07435

8. deoxyuridine:orthophosphate 2-deoxy-D-ribosyltransferase (rxn01799_c0), EC 2.4.2.2, 2.4.2.4
   Phosphate + Deoxyuridine ⇌ Uracil + deoxyribose-1-phosphate  (cytosol)
   Genes: EABAIN_05330 or EABAIN_07435

9. purine-nucleoside:phosphate ribosyltransferase (rxn01684_c0), EC 2.4.2.1
   Phosphate + Nebularine ⇌ Ribose 1-phosphate + Purine  (cytosol)
   Genes: EABAIN_05330

10. Cytidine-5'-monophosphate phosphohydrolase (rxn00363_c0), EC 3.1.3.5
   H2O + CMP → Phosphate + Cytidine  (cytosol)
   Genes: EABAIN_06090 or EABAIN_07830

11. Uridine 5'-monophosphate phosphohydrolase (rxn00708_c0), EC 3.1.3.5
   H2O + UMP → Phosphate + Uridine  (cytosol)
   Genes: EABAIN_06090 or EABAIN_07830

12. Inosine 5'-monophosphate phosphohydrolase (rxn00831_c0), EC 3.1.3.5
   H2O + IMP → Phosphate + Inosine  (cytosol)
   Genes: EABAIN_06090 or EABAIN_07830

13. IMP:NAD+ oxidoreductase (rxn00834_c0), EC 1.1.1.205, 1.2.1.14
   H2O + NAD + IMP ⇌ H+ + NADH + XMP  (cytosol)
   Genes: EABAIN_01310

14. Xanthosine 5'-phosphate phosphohydrolase (rxn01961_c0), EC 3.1.3.5
   H2O + XMP → Phosphate + Xanthosine  (cytosol)
   Genes: EABAIN_06090 or EABAIN_07830

15. Xanthosine:orthophosphate ribosyltransferase (rxn01649_c0), EC 2.4.2.1
   Phosphate + Xanthosine → Ribose 1-phosphate + XAN  (cytosol)
   Genes: EABAIN_05330

16. Guanosine 5'-monophosphate phosphohydrolase (rxn00913_c0), EC 3.1.3.5
   H2O + GMP → Phosphate + Guanosine  (cytosol)
   Genes: EABAIN_06090 or EABAIN_07830

17. Thymidylate 5'-phosphohydrolase (rxn01145_c0), EC 3.1.3.5
   H2O + dTMP → Phosphate + Thymidine  (cytosol)
   Genes: EABAIN_06090 or EABAIN_07830

18. 2'-Deoxycytidine 5'-monophosphate phosphohydrolase (rxn01218_c0), EC 3.1.3.5
   H2O + dCMP → Phosphate + Deoxycytidine  (cytosol)
   Genes: EABAIN_06090 or EABAIN_07830

19. 2'-Deoxyguanosine 5'-monophosphate phosphohydrolase (rxn01445_c0), EC 3.1.3.5
   H2O + dGMP → Phosphate + Deoxyguanosine  (cytosol)
   Genes: EABAIN_06090 or EABAIN_07830

20. 2'-Deoxyadenosine 5'-monophosphate phosphohydrolase (rxn01507_c0), EC 3.1.3.5
   H2O + dAMP → Phosphate + Deoxyadenosine  (cytosol)
   Genes: EABAIN_06090 or EABAIN_07830

21. 2'-Deoxyuridine 5'-monophosphate phosphohydrolase (rxn01521_c0), EC 3.1.3.5
   H2O + dUMP → Phosphate + Deoxyuridine  (cytosol)
   Genes: EABAIN_06090 or EABAIN_07830

22. Nicotinamide ribonucleotide phosphohydrolase (rxn01670_c0), EC 3.1.3.5
   H2O + Nicotinamide ribonucleotide → Phosphate + N-Ribosylnicotinamide  (cytosol)
   Genes: EABAIN_06090 or EABAIN_07830

23. N-Ribosylnicotinamide:orthophosphate ribosyltransferase (rxn01646_c0), EC 2.4.2.1
   Phosphate + N-Ribosylnicotinamide → H+ + Ribose 1-phosphate + Nicotinamide  (cytosol)
   Genes: EABAIN_05330

24. Nicotinate D-ribonucleotide phosphohydrolase (rxn02400_c0), EC 3.1.3.5
   H2O + Nicotinate ribonucleotide → Phosphate + Nicotinate D-ribonucleoside  (cytosol)
   Genes: EABAIN_06090 or EABAIN_07830

25. Nicotinate D-ribonucleoside:orthophosphate ribosyltransferase (rxn01647_c0), EC 2.4.2.1
   Phosphate + Nicotinate D-ribonucleoside → H+ + Ribose 1-phosphate + Niacin  (cytosol)
   Genes: EABAIN_05330

26. 5'-ribonucleotide phosphohydrolase (rxn05050_c0), EC 3.1.3.5
   H2O + 5'-Ribonucleotide → Phosphate + H+ + Ribonucleoside  (cytosol)
   Genes: EABAIN_06090 or EABAIN_07830

27. 5'-nucleotidase (dIMP) (rxn09010_c0), EC 3.1.3.5
   H2O + dIMP → Phosphate + Deoxyinosine  (cytosol)
   Genes: EABAIN_06090 or EABAIN_07830

28. 6-thioinosine 5'-monophosphate:NAD+ oxidoreductase (rxn11768_c0), EC 1.1.1.205, 1.2.1.14
   H2O + NAD + 6-Thioinosine 5'-monophosphate ⇌ H+ + NADH + 6-Thioxanthine 5'-monophosphate  (cytosol)
   Genes: EABAIN_01310

Genes: EABAIN_06090, EABAIN_07830, EABAIN_01310, EABAIN_05330, EABAIN_07435